# Cardiolipin Biosynthesis CL(a-13:0/18:0/19:0/24:0) (SMP0696855)

Organism: Rattus norvegicus
Category: Metabolite Pathway / Metabolic
Propagated by homology from SMP0239609

## Description
Cardiolipin (CL) is an important component of the inner mitochondrial membrane where it constitutes about 20% of the total lipid composition. It is essential for the optimal function of numerous enzymes that are involved in mitochondrial energy metabolism (Wikipedia). Cardiolipin biosynthesis occurs mainly in the mitochondria, but there also exists an alternative synthesis route for CDP-diacylglycerol that takes place in the endoplasmic reticulum. This second route may supplement this pathway. All membrane-localized enzymes are coloured dark green in the image. First, dihydroxyacetone phosphate (or glycerone phosphate) from glycolysis is used by the cytosolic enzyme glycerol-3-phosphate dehydrogenase [NAD(+)] to synthesize sn-glycerol 3-phosphate. Second, the mitochondrial outer membrane enzyme glycerol-3-phosphate acyltransferase esterifies an acyl-group to the sn-1 position of sn-glycerol 3-phosphate to form 1-acyl-sn-glycerol 3-phosphate (lysophosphatidic acid or LPA). Third, the enzyme 1-acyl-sn-glycerol-3-phosphate acyltransferase converts LPA into phosphatidic acid (PA or 1,2-diacyl-sn-glycerol 3-phosphate) by esterifying an acyl-group to the sn-2 position of the glycerol backbone. PA is then transferred to the inner mitochondrial membrane to continue cardiolipin synthesis. Fourth, magnesium-dependent phosphatidate cytidylyltransferase catalyzes the conversion of PA into CDP-diacylglycerol. Fifth, CDP-diacylglycerol--glycerol-3-phosphate 3-phosphatidyltransferase synthesizes phosphatidylglycerophosphate (PGP). Sixth, phosphatidylglycerophosphatase and protein-tyrosine phosphatase dephosphorylates PGP to form phosphatidylglycerol (PG). Last, cardiolipin synthase catalyzes the synthesis of cardiolipin by transferring a phosphatidyl group from a second CDP-diacylglycerol to PG. It requires a divalent metal cation cofactor.

## References
PMID 15057822, PMID 22673903, PMID 15489334, PMID 15632090